A KEGG organism pathway
Organism: Aphelocoma coerulescens (scrub jay) (Eukaryotes > Animals > Birds > Passeriformes)
The steps and any description are KEGG's general ones. This genome's genes are matched to them by orthology.
Only part of this genome's gene assignments is listed here. (part 2 of 2)

Reaction sequence 2
Step 23: (S)-Hydroxyhexanoyl-CoA <=> 3-Oxohexanoyl-CoA. (S)-Hydroxyhexanoyl-CoA + NAD+ <=> 3-Oxohexanoyl-CoA + NADH + H+ (R04748, EC 1.1.1.211, 1.1.1.35). Catalysed by 3-hydroxyacyl-CoA dehydrogenase: HADH; enoyl-CoA hydratase / 3-hydroxyacyl-CoA dehydrogenase / 3,2-trans-enoyl-CoA isomerase: EHHADH; enoyl-CoA hydratase / long-chain 3-hydroxyacyl-CoA dehydrogenase: HADHA.
Step 24: 3-Oxohexanoyl-CoA <=> Butanoyl-CoA + Acetyl-CoA. Acetyl-CoA + Butanoyl-CoA <=> CoA + 3-Oxohexanoyl-CoA (R01177, EC 2.3.1.16, 2.3.1.9). Catalysed by acetyl-CoA C-acetyltransferase: ACAT2 (138108279), ACAT1 (138109947); acetyl-CoA acyltransferase 2: ACAA2; acetyl-CoA acyltransferase: HADHB; acetyl-CoA acyltransferase 1: ACAA1.
Step 25: Butanoyl-CoA <=> Crotonoyl-CoA. Butanoyl-CoA + FAD <=> FADH2 + Crotonoyl-CoA (R01175, EC 1.3.3.6, 1.3.8.1, 1.3.8.7). Catalysed by acyl-CoA oxidase: ACOX3, ACOX1; butyryl-CoA dehydrogenase: ACADS; acyl-CoA dehydrogenase: 138102179, ACADM; short-chain 2-methylacyl-CoA dehydrogenase: ACADSB.
Step 26: Crotonoyl-CoA <=> (S)-3-Hydroxybutanoyl-CoA. (S)-3-Hydroxybutanoyl-CoA <=> Crotonoyl-CoA + H2O (R03026, EC 4.2.1.17). Catalysed by enoyl-CoA hydratase: ECHS1; enoyl-CoA hydratase / 3-hydroxyacyl-CoA dehydrogenase / 3,2-trans-enoyl-CoA isomerase: EHHADH; enoyl-CoA hydratase / long-chain 3-hydroxyacyl-CoA dehydrogenase: HADHA.
Step 27: (S)-3-Hydroxybutanoyl-CoA <=> Acetoacetyl-CoA. (S)-3-Hydroxybutanoyl-CoA + NAD+ <=> Acetoacetyl-CoA + NADH + H+ (R01975, EC 1.1.1.35). Catalysed by 3-hydroxyacyl-CoA dehydrogenase: HADH; enoyl-CoA hydratase / 3-hydroxyacyl-CoA dehydrogenase / 3,2-trans-enoyl-CoA isomerase: EHHADH.
Step 28: Acetoacetyl-CoA <=> Acetyl-CoA. 2 Acetyl-CoA <=> CoA + Acetoacetyl-CoA (R00238, EC 2.3.1.16, 2.3.1.9). Catalysed by acetyl-CoA C-acetyltransferase: ACAT2, ACAT1; acetyl-CoA acyltransferase 2: ACAA2; acetyl-CoA acyltransferase: HADHB; acetyl-CoA acyltransferase 1: ACAA1.

Reaction sequence 3
Step 1: Acyl-CoA + Acetyl-CoA => 3-Oxoacyl-CoA. Acyl-CoA + Acetyl-CoA <=> CoA + 3-Oxoacyl-CoA (R00391, EC 2.3.1.16). Catalysed by acetyl-CoA acyltransferase 2: ACAA2; acetyl-CoA acyltransferase: HADHB.
Step 2: 3-Oxoacyl-CoA => (3S)-3-Hydroxyacyl-CoA. (3S)-3-Hydroxyacyl-CoA + NAD+ <=> 3-Oxoacyl-CoA + NADH + H+ (R01778, EC 1.1.1.211, 1.1.1.35). Catalysed by 3-hydroxyacyl-CoA dehydrogenase: HADH; enoyl-CoA hydratase / long-chain 3-hydroxyacyl-CoA dehydrogenase: HADHA.
Step 3: (3S)-3-Hydroxyacyl-CoA => trans-2,3-Dehydroacyl-CoA. (3S)-3-Hydroxyacyl-CoA <=> trans-2,3-Dehydroacyl-CoA + H2O (R02685, EC 4.2.1.17). Catalysed by enoyl-CoA hydratase: ECHS1; enoyl-CoA hydratase / long-chain 3-hydroxyacyl-CoA dehydrogenase: HADHA.
Step 4: trans-2,3-Dehydroacyl-CoA => Acyl-CoA. Acyl-CoA + NADP+ <=> trans-2,3-Dehydroacyl-CoA + NADPH + H+ (R07162, EC 1.3.1.38). Catalysed by mitochondrial enoyl-[acyl-carrier protein] reductase / trans-2-enoyl-CoA reductase: MECR.
Step 5: From the substrate of step 1: Butanoyl-CoA + Acetyl-CoA <=> 3-Oxohexanoyl-CoA. Reaction R01177 (ACAT2, ACAT1, ACAA2, HADHB, ACAA1), as in step 24 of reaction sequence 2.
Step 6: 3-Oxohexanoyl-CoA <=> (S)-Hydroxyhexanoyl-CoA. Reaction R04748 (HADH, EHHADH, HADHA), as in step 23 of reaction sequence 2.
Step 7: (S)-Hydroxyhexanoyl-CoA <=> trans-Hex-2-enoyl-CoA. Reaction R04749 (ECHS1, EHHADH, HADHA), as in step 22 of reaction sequence 2.
Step 8: trans-Hex-2-enoyl-CoA => Hexanoyl-CoA. trans-Hex-2-enoyl-CoA + NADPH + H+ <=> Hexanoyl-CoA + NADP+ (R06985, EC 1.3.1.38). Catalysed by mitochondrial enoyl-[acyl-carrier protein] reductase / trans-2-enoyl-CoA reductase: MECR.
Step 9: Hexanoyl-CoA + Acetyl-CoA <=> 3-Oxooctanoyl-CoA. Reaction R04747 (ACAA2, HADHB, ACAA1), as in step 20 of reaction sequence 2.
Step 10: 3-Oxooctanoyl-CoA <=> (S)-3-Hydroxyoctanoyl-CoA. Reaction R04745 (HADH, EHHADH, HADHA), as in step 19 of reaction sequence 2.
Step 11: (S)-3-Hydroxyoctanoyl-CoA <=> trans-Oct-2-enoyl-CoA. Reaction R04746 (ECHS1, EHHADH, HADHA), as in step 18 of reaction sequence 2.
Step 12: trans-Oct-2-enoyl-CoA => Octanoyl-CoA. Octanoyl-CoA + NADP+ <=> trans-Oct-2-enoyl-CoA + NADPH + H+ (R03776, EC 1.3.1.38). Catalysed by mitochondrial enoyl-[acyl-carrier protein] reductase / trans-2-enoyl-CoA reductase: MECR.
Step 13: Octanoyl-CoA + Acetyl-CoA <=> 3-Oxodecanoyl-CoA. Reaction R03778 (ACAA2, HADHB, ACAA1), as in step 16 of reaction sequence 2.
Step 14: 3-Oxodecanoyl-CoA <=> (S)-Hydroxydecanoyl-CoA. Reaction R04743 (HADH, EHHADH, HADHA), as in step 15 of reaction sequence 2.
Step 15: (S)-Hydroxydecanoyl-CoA <=> trans-Dec-2-enoyl-CoA. Reaction R04744 (ECHS1, EHHADH, HADHA), as in step 14 of reaction sequence 2.
Step 16: trans-Dec-2-enoyl-CoA => Decanoyl-CoA. Decanoyl-CoA + NADP+ <=> trans-Dec-2-enoyl-CoA + NADPH + H+ (R04753, EC 1.3.1.38). Catalysed by mitochondrial enoyl-[acyl-carrier protein] reductase / trans-2-enoyl-CoA reductase: MECR.
Step 17: Decanoyl-CoA + Acetyl-CoA <=> 3-Oxododecanoyl-CoA. Reaction R04742 (ACAA2, HADHB, ACAA1), as in step 12 of reaction sequence 2.
Step 18: 3-Oxododecanoyl-CoA <=> (S)-3-Hydroxydodecanoyl-CoA. Reaction R04741 (HADH, EHHADH, HADHA), as in step 11 of reaction sequence 2.
Step 19: (S)-3-Hydroxydodecanoyl-CoA <=> 2-trans-Dodecenoyl-CoA. Reaction R04170 (ECHS1, EHHADH, HADHA), as in step 10 of reaction sequence 2.
Step 20: 2-trans-Dodecenoyl-CoA => Lauroyl-CoA. Lauroyl-CoA + NADP+ <=> 2-trans-Dodecenoyl-CoA + NADPH + H+ (R03856, EC 1.3.1.38). Catalysed by mitochondrial enoyl-[acyl-carrier protein] reductase / trans-2-enoyl-CoA reductase: MECR.
Step 21: Lauroyl-CoA + Acetyl-CoA <=> 3-Oxotetradecanoyl-CoA. Reaction R03858 (ACAA2, HADHB, ACAA1), as in step 8 of reaction sequence 2.
Step 22: 3-Oxotetradecanoyl-CoA <=> (S)-3-Hydroxytetradecanoyl-CoA. Reaction R04739 (HADH, EHHADH, HADHA), as in step 7 of reaction sequence 2.
Step 23: (S)-3-Hydroxytetradecanoyl-CoA <=> trans-Tetradec-2-enoyl-CoA. Reaction R04740 (ECHS1, EHHADH, HADHA), as in step 6 of reaction sequence 2.
Step 24: trans-Tetradec-2-enoyl-CoA => Tetradecanoyl-CoA. Tetradecanoyl-CoA + NADP+ <=> trans-Tetradec-2-enoyl-CoA + NADPH + H+ (R03989, EC 1.3.1.38). Catalysed by mitochondrial enoyl-[acyl-carrier protein] reductase / trans-2-enoyl-CoA reductase: MECR.
Step 25: Tetradecanoyl-CoA + Acetyl-CoA <=> 3-Oxopalmitoyl-CoA. Reaction R03991 (ACAA2, HADHB, ACAA1), as in step 4 of reaction sequence 2.
Step 26: 3-Oxopalmitoyl-CoA <=> (S)-3-Hydroxyhexadecanoyl-CoA. Reaction R04737 (HADH, EHHADH, HADHA), as in step 3 of reaction sequence 2.
Step 27: (S)-3-Hydroxyhexadecanoyl-CoA <=> trans-Hexadec-2-enoyl-CoA. Reaction R04738 (ECHS1, EHHADH, HADHA), as in step 2 of reaction sequence 2.
Step 28: trans-Hexadec-2-enoyl-CoA => Palmitoyl-CoA. Palmitoyl-CoA + NADP+ <=> trans-Hexadec-2-enoyl-CoA + NADPH + H+ (R01278, EC 1.3.1.38). Catalysed by mitochondrial enoyl-[acyl-carrier protein] reductase / trans-2-enoyl-CoA reductase: MECR.

Reaction sequence 4
Step 1: (6Z,9Z,12Z,15Z,18Z,21Z)-Tetracosahexaenoyl-CoA => (2E,6Z,9Z,12Z,15Z,18Z,21Z)-Tetracosaheptaenoyl-CoA. (6Z,9Z,12Z,15Z,18Z,21Z)-Tetracosahexaenoyl-CoA + Oxygen <=> (2E,6Z,9Z,12Z,15Z,18Z,21Z)-Tetracosaheptaenoyl-CoA + Hydrogen peroxide (R07934, EC 1.3.3.6). Catalysed by acyl-CoA oxidase: ACOX3, ACOX1.
Step 2: (2E,6Z,9Z,12Z,15Z,18Z,21Z)-Tetracosaheptaenoyl-CoA => (3R,6Z,9Z,12Z,15Z,18Z,21Z)-3-Hydroxytetracosahexaenoyl-CoA. (3R,6Z,9Z,12Z,15Z,18Z,21Z)-3-Hydroxytetracosahexaenoyl-CoA <=> (2E,6Z,9Z,12Z,15Z,18Z,21Z)-Tetracosaheptaenoyl-CoA + H2O (R07935, EC 4.2.1.119). Catalysed by (3R)-3-hydroxyacyl-CoA dehydrogenase / 3a,7a,12a-trihydroxy-5b-cholest-24-enoyl-CoA hydratase / enoyl-CoA hydratase 2: HSD17B4 (138103092).
Step 3: (3R,6Z,9Z,12Z,15Z,18Z,21Z)-3-Hydroxytetracosahexaenoyl-CoA => (6Z,9Z,12Z,15Z,18Z,21Z)-3-Oxotetracosahexaenoyl-CoA. (3R,6Z,9Z,12Z,15Z,18Z,21Z)-3-Hydroxytetracosahexaenoyl-CoA + NAD+ <=> (6Z,9Z,12Z,15Z,18Z,21Z)-3-Oxotetracosahexaenoyl-CoA + NADH + H+ (R07936, EC 1.1.1.-). Catalysed by (3R)-3-hydroxyacyl-CoA dehydrogenase / 3a,7a,12a-trihydroxy-5b-cholest-24-enoyl-CoA hydratase / enoyl-CoA hydratase 2: HSD17B4.
Step 4: (6Z,9Z,12Z,15Z,18Z,21Z)-3-Oxotetracosahexaenoyl-CoA => (4Z,7Z,10Z,13Z,16Z,19Z)-Docosahexaenoyl-CoA. (4Z,7Z,10Z,13Z,16Z,19Z)-Docosahexaenoyl-CoA + Acetyl-CoA <=> CoA + (6Z,9Z,12Z,15Z,18Z,21Z)-3-Oxotetracosahexaenoyl-CoA (R07937, EC 2.3.1.16, 2.3.1.176). Catalysed by acetyl-CoA acyltransferase 1: ACAA1; sterol carrier protein 2: SCP2 (138114223).
Step 5: New starting compound: (6Z,9Z,12Z,15Z,18Z)-Tetracosapentaenoyl-CoA => (2E,6Z,9Z,12Z,15Z,18Z)-Tetracosahexaenoyl-CoA. (6Z,9Z,12Z,15Z,18Z)-Tetracosapentaenoyl-CoA + Oxygen <=> (2E,6Z,9Z,12Z,15Z,18Z)-Tetracosahexaenoyl-CoA + Hydrogen peroxide (R07950, EC 1.3.3.6). Catalysed by acyl-CoA oxidase: ACOX3, ACOX1.
Step 6: (2E,6Z,9Z,12Z,15Z,18Z)-Tetracosahexaenoyl-CoA => (3R,6Z,9Z,12Z,15Z,18Z)-3-Hydroxytetracosapentaenoyl-CoA. (3R,6Z,9Z,12Z,15Z,18Z)-3-Hydroxytetracosapentaenoyl-CoA <=> (2E,6Z,9Z,12Z,15Z,18Z)-Tetracosahexaenoyl-CoA + H2O (R07951, EC 4.2.1.119). Catalysed by (3R)-3-hydroxyacyl-CoA dehydrogenase / 3a,7a,12a-trihydroxy-5b-cholest-24-enoyl-CoA hydratase / enoyl-CoA hydratase 2: HSD17B4.
Step 7: (3R,6Z,9Z,12Z,15Z,18Z)-3-Hydroxytetracosapentaenoyl-CoA => (6Z,9Z,12Z,15Z,18Z)-3-Oxotetracosapentaenoyl-CoA. (3R,6Z,9Z,12Z,15Z,18Z)-3-Hydroxytetracosapentaenoyl-CoA + NAD+ <=> (6Z,9Z,12Z,15Z,18Z)-3-Oxotetracosapentaenoyl-CoA + NADH + H+ (R07952, EC 1.1.1.-). Catalysed by (3R)-3-hydroxyacyl-CoA dehydrogenase / 3a,7a,12a-trihydroxy-5b-cholest-24-enoyl-CoA hydratase / enoyl-CoA hydratase 2: HSD17B4.
Step 8: (6Z,9Z,12Z,15Z,18Z)-3-Oxotetracosapentaenoyl-CoA => (4Z,7Z,10Z,13Z,16Z)-Docosapentaenoyl-CoA. (4Z,7Z,10Z,13Z,16Z)-Docosapentaenoyl-CoA + Acetyl-CoA <=> CoA + (6Z,9Z,12Z,15Z,18Z)-3-Oxotetracosapentaenoyl-CoA (R07953, EC 2.3.1.16, 2.3.1.176). Catalysed by acetyl-CoA acyltransferase 1: ACAA1; sterol carrier protein 2: SCP2.

Reaction sequence 5
Step 1: Acetyl-CoA => Malonyl-CoA. ATP + Acetyl-CoA + HCO3- <=> ADP + Orthophosphate + Malonyl-CoA (R00742, EC 6.4.1.2). Catalysed by acetyl-CoA carboxylase / biotin carboxylase 1: ACACA (138120663).
Step 2: Malonyl-CoA => Malonyl-[acyl-carrier protein]. Malonyl-CoA + Acyl-carrier protein <=> CoA + Malonyl-[acyl-carrier protein] (R01626, EC 2.3.1.39, 2.3.1.85). Catalysed by [acyl-carrier-protein] S-malonyltransferase: MCAT (138104284); fatty acid synthase, animal type: FASN.
Step 3: From the substrate of step 1: Acetyl-CoA => Acetyl-[acyl-carrier protein]. Acetyl-CoA + Acyl-carrier protein <=> CoA + Acetyl-[acyl-carrier protein] (R01624, EC 2.3.1.85). Catalysed by fatty acid synthase, animal type: FASN.
Step 4: Acetyl-[acyl-carrier protein] + Malonyl-[acyl-carrier protein] => Acetoacetyl-[acp]. Reaction R04355 (FASN, OXSM), as in step 1 of reaction sequence 1.

Further reactions
  Hexadecanoic acid => Palmitoyl-CoA. ATP + Hexadecanoic acid + CoA <=> AMP + Palmitoyl-CoA + Diphosphate (R01280, EC 6.2.1.3). Catalysed by long-chain-fatty-acid---CoA ligase: ACSL1 (138109785), ACSL4 (138110469), ACSL5 (138112634), ACSL3 (138114490), ACSL6 (138118223); long-chain-fatty-acid---CoA ligase: ACSBG2 (138099623), ACSBG1 (138116630).
  Hexadecanoyl-[acp] => Hexadecanoic acid. Hexadecanoyl-[acp] + H2O <=> Acyl-carrier protein + Hexadecanoic acid (R01706, EC 2.3.1.85). Catalysed by fatty acid synthase, animal type: FASN.
  Hexadecanoyl-[acp] => 3-Oxostearoyl-[acp]. Hexadecanoyl-[acp] + Malonyl-[acyl-carrier protein] <=> 3-Oxostearoyl-[acp] + Acyl-carrier protein + CO2 (R07762, EC 2.3.1.179, 2.3.1.199). Catalysed by 3-oxoacyl-[acyl-carrier-protein] synthase II: OXSM; elongation of very long chain fatty acids protein 6: ELOVL6 (138109629), ELOVL3 (138112820).
  Palmitoyl-CoA => 3-Oxostearoyl-CoA. Malonyl-CoA + Palmitoyl-CoA <=> 3-Oxostearoyl-CoA + CoA + CO2 (R07758, EC 2.3.1.199). Catalysed by elongation of very long chain fatty acids protein 6: ELOVL6, ELOVL3.
  3-Oxostearoyl-CoA => 3-Hydroxyoctadecanoyl-CoA. 3-Oxostearoyl-CoA + NADPH + H+ <=> 3-Hydroxyoctadecanoyl-CoA + NADP+ (R07759, EC 1.1.1.330). Catalysed by 17beta-estradiol 17-dehydrogenase / very-long-chain 3-oxoacyl-CoA reductase: HSD17B12 (138111419).
  3-Hydroxyoctadecanoyl-CoA => (2E)-Octadecenoyl-CoA. 3-Hydroxyoctadecanoyl-CoA <=> (2E)-Octadecenoyl-CoA + H2O (R07760, EC 4.2.1.134). Catalysed by very-long-chain (3R)-3-hydroxyacyl-CoA dehydratase: HACD4 (138102935), HACD1 (138106305), HACD2 (138113144), HACD3 (138116388).
  (2E)-Octadecenoyl-CoA => Stearoyl-CoA. (2E)-Octadecenoyl-CoA + NADPH + H+ <=> Stearoyl-CoA + NADP+ (R07761, EC 1.3.1.93). Catalysed by very-long-chain enoyl-CoA reductase: TECR (138100177), 138113871.
  Links Stearoyl-CoA and Oleoyl-CoA. Stearoyl-CoA + 2 Ferrocytochrome b5 + Oxygen + 2 H+ <=> Oleoyl-CoA + 2 Ferricytochrome b5 + 2 H2O (R02222, EC 1.14.19.1). Catalysed by stearoyl-CoA desaturase (Delta-9 desaturase): SCD5 (138109483), SCD (138112424).
  Linoleoyl-CoA => gamma-Linolenoyl-CoA. Linoleoyl-CoA + 2 Ferrocytochrome b5 + Oxygen + 2 H+ <=> gamma-Linolenoyl-CoA + 2 Ferricytochrome b5 + 2 H2O (R03814, EC 1.14.19.3). Catalysed by acyl-CoA 6-desaturase (Delta-6 desaturase): 138111128.
  (9Z,12Z,15Z)-Octadecatrienoyl-CoA => (6Z,9Z,12Z,15Z)-Octadecatetraenoyl-CoA. (9Z,12Z,15Z)-Octadecatrienoyl-CoA + 2 Ferrocytochrome b5 + Oxygen + 2 H+ <=> (6Z,9Z,12Z,15Z)-Octadecatetraenoyl-CoA + 2 Ferricytochrome b5 + 2 H2O (R07933, EC 1.14.19.3). Catalysed by acyl-CoA 6-desaturase (Delta-6 desaturase): 138111128.
  Oleoyl-CoA => (6Z,9Z)-Octadecadienoyl-CoA. Oleoyl-CoA + 2 Ferrocytochrome b5 + Oxygen + 2 H+ <=> (6Z,9Z)-Octadecadienoyl-CoA + 2 Ferricytochrome b5 + 2 H2O (R12167, EC 1.14.19.3). Catalysed by acyl-CoA 6-desaturase (Delta-6 desaturase): 138111128.
  L-Palmitoylcarnitine => Palmitoyl-CoA. Palmitoyl-CoA + L-Carnitine <=> CoA + L-Palmitoylcarnitine (R01923, EC 2.3.1.21). Catalysed by carnitine O-palmitoyltransferase 1, liver isoform: 138101085, CPT1A (138111400); carnitine O-palmitoyltransferase 2: CPT2 (138114227); carnitine O-palmitoyltransferase 1, muscle isoform: CPT1B (138120680).
  (9Z,12Z,15Z,18Z,21Z)-Tetracosapentaenoyl-CoA => (6Z,9Z,12Z,15Z,18Z,21Z)-Tetracosahexaenoyl-CoA. (9Z,12Z,15Z,18Z,21Z)-Tetracosapentaenoyl-CoA + 2 Ferrocytochrome b5 + Oxygen + 2 H+ <=> (6Z,9Z,12Z,15Z,18Z,21Z)-Tetracosahexaenoyl-CoA + 2 Ferricytochrome b5 + 2 H2O (R11110, EC 1.14.19.3). Catalysed by acyl-CoA 6-desaturase (Delta-6 desaturase): 138111128.
  (9Z,12Z,15Z,18Z)-Tetracosatetraenoyl-CoA => (6Z,9Z,12Z,15Z,18Z)-Tetracosapentaenoyl-CoA. (9Z,12Z,15Z,18Z)-Tetracosatetraenoyl-CoA + 2 Ferrocytochrome b5 + Oxygen + 2 H+ <=> (6Z,9Z,12Z,15Z,18Z)-Tetracosapentaenoyl-CoA + 2 Ferricytochrome b5 + 2 H2O (R11111, EC 1.14.19.3). Catalysed by acyl-CoA 6-desaturase (Delta-6 desaturase): 138111128.
  Icosenoyl-CoA => (8Z,11Z)-Icosadienoyl-CoA. Icosenoyl-CoA + 2 Ferrocytochrome b5 + Oxygen + 2 H+ <=> (8Z,11Z)-Icosadienoyl-CoA + 2 Ferricytochrome b5 + 2 H2O (R12168, EC 1.14.19.3). Catalysed by acyl-CoA 6-desaturase (Delta-6 desaturase): 138111128.
  (11Z,14Z,17Z)-Icosatrienoyl-CoA => (8Z,11Z,14Z,17Z)-Icosatetraenoyl-CoA. (11Z,14Z,17Z)-Icosatrienoyl-CoA + 2 Ferrocytochrome b5 + Oxygen + 2 H+ <=> (8Z,11Z,14Z,17Z)-Icosatetraenoyl-CoA + 2 Ferricytochrome b5 + 2 H2O (R12170, EC 1.14.19.3). Catalysed by acyl-CoA 6-desaturase (Delta-6 desaturase): 138111128.
  (11Z,14Z)-Icosadienoyl-CoA => 8,11,14-Eicosatrienoyl-CoA. (11Z,14Z)-Icosadienoyl-CoA + 2 Ferrocytochrome b5 + Oxygen + 2 H+ <=> 8,11,14-Eicosatrienoyl-CoA + 2 Ferricytochrome b5 + 2 H2O (R12171, EC 1.14.19.3). Catalysed by acyl-CoA 6-desaturase (Delta-6 desaturase): 138111128.
  Malonate => Malonyl-CoA. ATP + Malonate + CoA <=> AMP + Diphosphate + Malonyl-CoA (R12300, EC 6.2.1.76, 6.2.1.-). Catalysed by malonyl-CoA/methylmalonyl-CoA synthetase: ACSF3 (138116846).

Other genes on the map
  ELOVL2 (138106835): elongation of very long chain fatty acids protein 2 [K10205; EC 2.3.1.199]
  ELOVL5 (138108576): elongation of very long chain fatty acids protein 5 [K10244; EC 2.3.1.199]
  ELOVL1 (138114060): elongation of very long chain fatty acids protein 1 [K10247; EC 2.3.1.199]
  ELOVL4 (138108504): elongation of very long chain fatty acids protein 4 [K10249; EC 2.3.1.199]
  ELOVL7 (138103596): elongation of very long chain fatty acids protein 7 [K10250; EC 2.3.1.199]

This pathway is Fatty acid metabolism - Aphelocoma coerulescens (scrub jay).
KEGG pathway acoe01212

Modules complete in this genome
  beta-Oxidation, acyl-CoA synthesis (M00086)
  Fatty acid elongation in endoplasmic reticulum (M00415)
  Fatty acid biosynthesis, initiation (M00082)
  Fatty acid biosynthesis, elongation (M00083)
  Fatty acid elongation in mitochondria (M00085)
  beta-Oxidation (M00087)
  beta-Oxidation, peroxisome, VLCFA (M00861)
